2702.92 (emmamglass/Gardnerella_Pangenome): Methane metabolism
Organism: Gardnerella vaginalis
3 reactions and 3 genes.
The model file names no subsystems; reactions are grouped by the subsystem or pathway that their identifiers have in BiGG, VMH, KEGG or MetaCyc, so a group may be only a fragment of its pathway.
The model names genes by KEGG entries, such as gvg:HMPREF0421_20056. These are probably homologs, not this organism's own genes.

reaction | equation | compartment | EC | gene rule | PMID
Fructose-Bisphosphate Aldolase, Putative | Glycerone-phosphate + Glyceraldehyde3-phosphate <=> D-fructose-1,6-bisphosphate | cytosol | 4.1.2.13 | gvg:HMPREF0421_20056 | -
carbon-monoxide,water:ferredoxin oxidoreductase | CO2 + 3 H+ + Reducedferredoxin <=> CO + H2O + Oxidizedferredoxin | cytosol | 1.2.7.4 | cthm:CFE_0172 | -
D-Arabino-Hex-3-Ulose-6-Phosphate Isomerase | D-arabino-6-Phospho-hex-3-ulose <=> D-fructose-6-phosphate | cytosol | 5.3.1.27 | gvg:HMPREF0421_21239 | -

Genes: gvg:HMPREF0421_20056, cthm:CFE_0172, gvg:HMPREF0421_21239